Gut microbiome atlas model msp_0399: Terpenoid backbone biosynthesis
Organism: Faecalibacterium prausnitzii 5 (metagenomic species pangenome msp_0399)
16 reactions.
The model file names no subsystems; reactions are grouped by the subsystem or pathway that their identifiers have in BiGG, VMH, KEGG or MetaCyc, so a group may be only a fragment of its pathway.

1. (R)-Mevalonate:NAD+ oxidoreductase (CoA-acetylating), EC 1.1.1.88
   2 NAD + CoA + Mevalonic acid <=> 2 NADH + 2 H+ + HMG-CoA  (cytosol)

2. ATP:(R)-5-phosphomevalonate phosphotransferase, EC 2.7.4.2
   ATP + 5-phosphomevalonate <=> ADP + 5-diphosphomevalonate  (cytosol)

3. ATP:(R)-5-diphosphomevalonate carboxy-lyase (dehydrating), EC 4.1.1.33
   ATP + 5-diphosphomevalonate => ADP + Phosphate + CO2 + Isopentenyldiphosphate  (cytosol)

4. Isopentenyl-diphosphate delta3-delta2-isomerase, EC 5.3.3.2
   Isopentenyldiphosphate <=> DMAPP  (cytosol)

5. Dimethylallyl-diphosphate:isopentenyl-diphosphate, EC 2.5.1.1, 2.5.1.10, 2.5.1.29
   Isopentenyldiphosphate + DMAPP => PPi + Geranyldiphosphate  (cytosol)

6. Geranyl-diphosphate:isopentenyl-diphosphate geranyltrans-transferase, EC 2.5.1.1, 2.5.1.10, 2.5.1.29
   Isopentenyldiphosphate + Geranyldiphosphate => PPi + Farnesyldiphosphate  (cytosol)

7. trans,trans-Farnesyl-diphosphate:isopentenyl-diphosphate, EC 2.5.1.29
   Isopentenyldiphosphate + Farnesyldiphosphate => PPi + Geranylgeranyl diphosphate  (cytosol)

8. decaprenyl synthase, EC 2.5.1.91
   7 Isopentenyldiphosphate + Farnesyldiphosphate => 7 PPi + all trans Decaprenyl diphosphate  (cytosol)

9. di-trans,poly-cis-Decaprenyl-diphosphate:isopentenyl-diphosphate, EC 2.5.1.31
   7 Isopentenyldiphosphate + trans,trans,cis-Geranylgeranyl diphosphate => 7 PPi + Bactoprenyl diphosphate  (cytosol)

10. CTP: 2-C-Methyl-D-erythritol 4-phosphate cytidylyltransferase, EC 2.7.7.60
   CTP + 2-C-methyl-D-erythritol4-phosphate <=> PPi + 4--cytidine5-diphospho-2-C-methyl-D-erythritol  (cytosol)

11. ATP: 4-(Cytidine 5'-diphospho)-2-C-methyl-D-erythritol, EC 2.7.1.148
   ATP + 4--cytidine5-diphospho-2-C-methyl-D-erythritol <=> ADP + 2-phospho-4--cytidine5-diphospho-2-C-methyl-D-erythritol  (cytosol)

12. 2-Phospho-4-(cytidine 5'-diphospho)-2-C-methyl-D-erythritol, EC 4.6.1.12
   CMP + 2-C-methyl-D-erythritol2-4-cyclodiphosphate => 2-phospho-4--cytidine5-diphospho-2-C-methyl-D-erythritol  (cytosol)

13. 1-Deoxy-D-xylulose-5-phosphate isomeroreductase, EC 1.1.1.267
   NADP + 2-C-methyl-D-erythritol4-phosphate <=> NADPH + H+ + 1-deoxy-D-xylulose5-phosphate  (cytosol)

14. (E)-4-hydroxy-3-methylbut-2-en-1-yl-diphosphate:oxidized ferredoxinoxidoreductase (hydrating), EC 1.17.7.1
   2-C-methyl-D-erythritol2-4-cyclodiphosphate + 2 Reducedferredoxin <=> H2O + 1-Hydroxy-2-methyl-2-butenyl 4-diphosphate + 2 Oxidizedferredoxin  (cytosol)

15. isopentenyl-diphosphate:NAD(P)+ oxidoreductase, EC 1.17.1.2
   NADPH + H+ + 1-Hydroxy-2-methyl-2-butenyl 4-diphosphate => H2O + NADP + Isopentenyldiphosphate  (cytosol)

16. 1-hydroxy-2-methyl-2-(E)-butenyl 4-diphosphate reductase (dmpp), EC 1.17.1.2
   NADH + H+ + 1-Hydroxy-2-methyl-2-butenyl 4-diphosphate => H2O + NAD + DMAPP  (cytosol)